One subsystem of SRR9275422.asm1 (Gibbons-Lab/2021_microbiome_course_data), a genome-scale metabolic model of an organism or community that the file does not name: 3 reactions and 2 genes.
The model file names no subsystems; reactions are grouped by the subsystem or pathway that their identifiers have in BiGG, VMH, KEGG or MetaCyc, so a group may be only a fragment of its pathway.

1. Galactose-6-phosphate isomerase
   D-Galactose 6-phosphate <=> D-Tagatose 6-phosphate  (cytosol)
   MetaNetX MNXR99928

2. Galactose 1 phosphate uridylyltransferase, EC 2.7.7.10, 2.7.7.64
   Alpha-D-Galactose 1-phosphate + H+ + UTP <=> Diphosphate + UDPgalactose  (cytosol)
   Genes: k141_4_3
   Rhea 14209, 14210; KEGG R00502; MetaNetX MNXR100014

3. Raffinose galactohydrolase, EC 3.2.1.22
   H2O + Raffinose => D-Galactose + Sucrose  (cytosol)
   Genes: k141_22_8
   KEGG R01103, R06070; MetaNetX MNXR103419

Genes: k141_4_3, k141_22_8

Subsystem: Galactose metabolism